Cyanoamino acid metabolism in Jonesia denitrificans (strain ATCC 14870 / DSM 20603 / CIP 55134)
Subsystem of Path2Models BMID000000140804, a genome-scale metabolic model of Jonesia denitrificans (strain ATCC 14870 / DSM 20603 / CIP 55134). It holds 7 reactions and 15 genes.
The model assigns no subsystems; reactions are grouped by the KEGG pathway of their KEGG reaction, so a group may be only a fragment of its pathway. Arrows are two-way because the pipeline did not curate directions.

1. 5,10-Methylenetetrahydrofolate:glycine hydroxymethyltransferase, EC 2.1.2.1
   (6R)-5,10-methylenetetrahydrofolate + H2O + glycine <-> L-serine + (6S)-5,6,7,8-tetrahydrofolate  (intracellular)
   Genes: Jden_0694 or MetaCyc_GH77_716_MONOMER
   KEGG R00945

2. RXN-5341.c, EC 3.2.1.21
   H2O + linamarin <-> beta-D-glucose + 2-hydroxy-2-methylpropanenitrile  (intracellular)
   Genes: Jden_0198 or Jden_0471 or Jden_0472 or Jden_1754 or Jden_1770 or Jden_1879 or Jden_2069 or Jden_2534 or MetaCyc_GH77_485_MONOMER or MetaCyc_GH77_1811_MONOMER or MetaCyc_GH77_1827_MONOMER or MetaCyc_GH77_1937_MONOMER
   KEGG R10040

3. RXN-9674.c, EC 3.2.1.21
   beta-D-glucose + (2R)-2-hydroxy-2-methylbutanenitrile <-> lotaustralin + H2O  (intracellular)
   Genes: Jden_0198 or Jden_0471 or Jden_0472 or Jden_1754 or Jden_1770 or Jden_1879 or Jden_2069 or Jden_2534 or MetaCyc_GH77_485_MONOMER or MetaCyc_GH77_1811_MONOMER or MetaCyc_GH77_1827_MONOMER or MetaCyc_GH77_1937_MONOMER
   KEGG R10039

4. RXN-9588.c, EC 3.2.1.-, 3.2.1.21
   H2O + dhurrin <-> beta-D-glucose + (S)-4-hydroxymandelonitrile  (intracellular)
   Genes: Jden_0198 or Jden_0471 or Jden_0472 or Jden_1754 or Jden_1770 or Jden_1879 or Jden_2069 or Jden_2534
   KEGG R10035

5. amygdalin beta-glucosidase, EC 3.2.1.117, 3.2.1.21
   H2O + (R)-amygdalin <-> (R)-prunasin + D-glucopyranose  (intracellular)
   Genes: Jden_0198 or Jden_0471 or Jden_0472 or Jden_1754 or Jden_1770 or Jden_1879 or Jden_2069 or Jden_2534
   KEGG R02985

6. (R)-Prunasin beta-D-glucohydrolase, EC 3.2.1.118, 3.2.1.21
   H2O + (R)-prunasin <-> mandelonitrile + D-glucopyranose  (intracellular)
   Genes: Jden_0198 or Jden_0471 or Jden_0472 or Jden_1754 or Jden_1770 or Jden_1879 or Jden_2069 or Jden_2534
   KEGG R02558

7. L-Asparagine amidohydrolase, EC 3.5.1.1, 3.5.1.38, 3.5.5.4
   NH4(+) + L-aspartate(1-) <-> L-asparagine zwitterion + H2O  (intracellular)
   Genes: MetaCyc_GH77_1189_MONOMER
   KEGG R00485